Aminosugars metabolism in Acinetobacter baumannii strain 470.773
Subsystem of iCN718 strain model 470.773, a genome-scale metabolic model of Acinetobacter baumannii strain 470.773. It holds 9 reactions and 7 genes.

reaction | equation | compartment | EC | gene rule | PMID
GF6PTA: Glutamine-fructose-6-phosphate transaminase | D-Fructose 6-phosphate + L-Glutamine → D-Glucosamine 6-phosphate + L-Glutamate | cytosol | 2.6.1.16 | ABAYE0089 | -
PGAMT: Phosphoglucosamine mutase | D-Glucosamine 1-phosphate ⇌ D-Glucosamine 6-phosphate | cytosol | 5.4.2.10 | ABAYE0167 | -
G1PACT: Glucosamine-1-phosphate N-acetyltransferase | Acetyl-CoA + D-Glucosamine 1-phosphate → N-Acetyl-D-glucosamine 1-phosphate + CoA + H+ | cytosol | 2.3.1.157, 2.3.1.4 | ABAYE0090 | -
UAGDP: UDP-N-acetylglucosamine diphosphorylase | N-Acetyl-D-glucosamine 1-phosphate + H+ + UTP C9H11N2O15P3 ⇌ Diphosphate + UDP-N-acetyl-D-glucosamine | cytosol | 2.7.7.23 | ABAYE0090 | -
UAG2EMA: UDP-N-acetyl-D-glucosamine 2-epimerase (Hydrolysis) | H2O + UDP-N-acetyl-D-glucosamine ⇌ N-Acetyl-D-mannosamine + H+ + UDP C9H11N2O12P2 | cytosol | 3.2.1.183, 5.1.3.14, 5.1.3.7 | ABAYE0969 | -
UAG2E: UDP-N-acetylglucosamine 2-epimerase | UDP-N-acetyl-D-glucosamine ⇌ UDP-N-acetyl-D-mannosamine | cytosol | 5.1.3.14 | ABAYE0969 | -
UAGCVT: UDP-N-acetylglucosamine 1-carboxyvinyltransferase | Phosphoenolpyruvate + UDP-N-acetyl-D-glucosamine → Phosphate + UDP-N-acetyl-3-O-(1-carboxyvinyl)-D-glucosamine | cytosol | 2.5.1.7 | ABAYE3133 | -
UAPGR: UDP-N-acetylenolpyruvoylglucosamine reductase | H+ + NADPH + UDP-N-acetyl-3-O-(1-carboxyvinyl)-D-glucosamine → NADP+ + UDP-N-acetylmuramate | cytosol | 1.3.1.98 | ABAYE1526 | -
AHEXASE3: Beta-N-acetylhexosaminidase, cytosol | N,N'-diacetylchitobiose + H2O → 2 N-Acetyl-D-glucosamine | cytosol | 3.2.1.52 | ABAYE3272 | -

Genes: ABAYE0089, ABAYE0167, ABAYE0090, ABAYE0969, ABAYE3133, ABAYE1526, ABAYE3272